One subsystem of MGYG000315127.gff (ParkinsonLab/ChickenGIT_modeling), a genome-scale metabolic model of an organism or community that the file does not name: 6 reactions and 5 genes.

1. Phosphoenolpyruvate:UDP-N-acetyl-D-glucosamine 1-carboxyvinyl-transferase, EC 2.5.1.7
   Phosphoenolpyruvate + UDP-N-acetylglucosamine => Phosphate + UDP-N-acetylglucosamine enolpyruvate  (cytosol)
   Genes: MGYG000315127_5_37036_35798
   KEGG R00660; MetaNetX MNXR105032

2. UDP-N-acetylmuramate:NADP+ oxidoreductase, EC 1.3.1.98, 1.1.1.158
   H+ + NADH + UDP-N-acetylglucosamine enolpyruvate => NAD + UDP-MurNAc  (cytosol)
   Genes: MGYG000315127_9_46982_47878
   MetaNetX MNXR108012

3. UDP-N-acetylmuramate:L-alanine ligase (ADP-forming), EC 6.3.2.8
   ATP + L-Alanine + UDP-MurNAc => Phosphate + H+ + ADP + UDP-N-acetylmuramoyl-L-alanine  (cytosol)
   Genes: MGYG000315127_25_12952_14247
   MetaNetX MNXR105039

4. UDP-N-acetylmuramate:NADP+ oxidoreductase, EC 1.3.1.98, 1.1.1.158
   H+ + NADPH + UDP-N-acetylglucosamine enolpyruvate => NADP + UDP-MurNAc  (cytosol)
   Genes: MGYG000315127_9_46982_47878
   MetaNetX MNXR105041

5. D-AlanineD-Alanine ligase (ADP-forming), EC 6.3.2.4
   ATP + 2 D-Alanine => Phosphate + H+ + ADP + Ala-Ala  (cytosol)
   Genes: MGYG000315127_16_1349_234
   KEGG R01150; MetaNetX MNXR95678

6. UDP-N-acetylmuramoyl-L-alanyl-D-glutamate:(L)-meso-2,6-diaminoheptanedioate gamma-ligase (ADP-forming), EC 6.3.2.13
   ATP + UDP-N-acetylmuramoyl-L-alanyl-D-glutamate + meso-2,6-Diaminopimelate => Phosphate + H+ + ADP + UDP-N-acetylmuramoyl-L-alanyl-D-gamma-glutamyl-meso-2-6-diaminopimelate  (cytosol)
   Genes: MGYG000315127_9_14002_15351
   KEGG R02788; MetaNetX MNXR107722

Genes: MGYG000315127_5_37036_35798, MGYG000315127_16_1349_234, MGYG000315127_9_14002_15351, MGYG000315127_9_46982_47878, MGYG000315127_25_12952_14247

Subsystem: UDP-N-acetylmuramoyl-pentapeptide biosynthesis III (meso-diaminopimelate containing)